AGORA2 Helicobacter pylori Hp P 23: Miscellaneous
Organism: Helicobacter pylori Hp P 23
11 reactions and 19 genes.
Reactions are grouped by the subsystem they have in other AGORA2 strains.

1. Amide hydrolase (AMDH)
   Amide + H2O <-> R total + Ammonium  (cytoplasm)
   Genes: AYS43_RS05330

2. cyclic 2,3-diphosphoglycerate synthase (CSDPGS)
   2,3-bisphosphonato-D-glycerate(5-) + ATP + H+ <-> ADP + Cyclic 2,3-bisphospho-D-glycerate + phosphate  (cytoplasm)
   Genes: AYS43_RS03965

3. D-Glyceraldehyde 3-phosphate phosphatase (GLYALDPP)
   L-arginine + Glyceraldehyde 3-phosphate <-> H+ + L-N2-(2-Carboxyethyl)arginine + phosphate  (cytoplasm)
   Genes: WP_000346535.1 or AYS43_RS04810

4. Carboxylic Acid Dissociation (H2CO3D), EC 4.2.1.1
   CO2 + H2O <-> H+ + Bicarbonate  (cytoplasm)
   Genes: WP_000387128.1 or WP_001901319.1 or AYS43_RS00655 or AYS43_RS02495 or WP_000650256.1

5. S-Adenosyl-L-Methionine:tRNA Guanine N7-Methyltransferase; (HMR_9520), EC 2.1.1.33
   tRNA-Containing-N7-Methylguanine + S-Adenosyl-L-homocysteine + H+ <-> tRNA-Guanine + S-Adenosyl-L-methionine  (cytoplasm)
   Genes: WP_000200614.1 or WP_000278632.1 or WP_001879506.1

6. Aminoacyl-tRNA Aminoacylhydrolase (HMR_9522), EC 3.1.1.29
   N-Substituted-Aminoacyl-tRNA + H2O -> N-Substituted-Amino-Acid + tRNA  (cytoplasm)
   Genes: AYS43_RS04220

7. alcohol:NAD+ oxidoreductase (OHNADOR)
   2-Hydroxymethylnaphthalene + NAD+ <-> 2-Naphthaldehyde + H+ + NADH  (cytoplasm)
   Genes: AYS43_RS01770

8. alcohol:NAD+ oxidoreductase (OHOR)
   1-Hydroxymethylnaphthalene + NAD+ <-> 1-Naphthaldehyde + H+ + NADH  (cytoplasm)
   Genes: AYS43_RS01770

9. primary_alcohol:NAD+ oxidoreductase (POHNADOR)
   Primary alcohol + NAD+ <-> Aldehyde + H+ + NADH  (cytoplasm)
   Genes: AYS43_RS01770

10. Peroxidase (Multiple Substrates) (PRDX), EC 1.11.1.21, 1.11.1.6, 1.11.1.7
   Hydrogen peroxide + methanol -> formaldehyde + 2 H2O  (cytoplasm)
   Genes: AYS43_RS05925 or AYS43_RS04145 or WP_000247355.1 or WP_000719634.1 or WP_000961662.1

11. Secondary_alcohol:NAD+ oxidoreductase (SOHOR)
   Secondary alcohol + NAD+ <-> H+ + Ketone + NADH  (cytoplasm)
   Genes: AYS43_RS01770